De Novo Triacylglycerol Biosynthesis TG(18:3(6Z,9Z,12Z)/20:2(11Z,14Z)/22:1(13Z)) (SMP0090981, PW092001)

Organism: Rattus norvegicus
Category: Metabolic

Summary:
A triglyceride (TG, triacylglycerol, TAG, or triacylglyceride) is an ester derived from glycerol and three fatty acids. Triglycerides are the main constituents of body fat in humans and other animals, as well as vegetable fat. They are also present in the blood to enable the bidirectional transference of adipose fat and blood glucose from the liver, and are a major component of human skin oils (Wikipedia). De novo biosynthesis of triglycerides is also known as the phosphatidic acid pathway, and it is mainly associated with the liver and adipose tissue. All membrane-localized enzymes are coloured dark green in the image. First, dihydroxyacetone phosphate (or glycerone phosphate) from glycolysis is used by the cytosolic enzyme glycerol-3-phosphate dehydrogenase [NAD(+)] to synthesize sn-glycerol 3-phosphate. Second, the mitochondrial outer membrane enzyme glycerol-3-phosphate acyltransferase esterifies an acyl-group to the sn-1 position of sn-glycerol 3-phosphate to form 1-acyl-sn-glycerol 3-phosphate (lysophosphatidic acid or LPA). The next three steps are localized to the endoplasmic reticulum membrane. The enzyme 1-acyl-sn-glycerol-3-phosphate acyltransferase converts LPA into phosphatidic acid (1,2-diacyl-sn-glycerol 3-phosphate) by esterifying an acyl-group to the sn-2 position of the glycerol backbone. Next, magnesium-dependent phosphatidate phosphatase catalyzes the conversion of phosphatidic acid into diacylglycerol. Last, the enzyme diacylglycerol O-acyltransferase synthesizes triacylglycerol from diacylglycerol and a fatty acyl-CoA.

Reactions:
1. NADH + Dihydroxyacetone phosphate + Hydrogen Ion => NAD + Glycerol 3-phosphate; enzyme: Glycerol-3-phosphate dehydrogenase [NAD(+)], cytoplasmic (Gpd1l)
2. gamma-Linolenoyl-CoA + Glycerol 3-phosphate => Coenzyme A + LPA(18:3(6Z,9Z,12Z)/0:0); enzyme: Glycerol-3-phosphate acyltransferase 2, mitochondrial (Gpat2)
3. Transport: LPA(18:3(6Z,9Z,12Z)/0:0) [Mitochondrial Outer Membrane] => LPA(18:3(6Z,9Z,12Z)/0:0) [Endoplasmic Reticulum Membrane]
4. LPA(18:3(6Z,9Z,12Z)/0:0) + Eicosadienoyl-CoA => Coenzyme A + PA(18:3(6Z,9Z,12Z)/20:2(11Z,14Z)); enzyme: 1-acylglycerol-3-phosphate O-acyltransferase 1
5. PA(18:3(6Z,9Z,12Z)/20:2(11Z,14Z)) + Water => DG(18:3(6Z,9Z,12Z)/20:2(11Z,14Z)/0:0) + Phosphate; enzyme: Lipin 2
6. DG(18:3(6Z,9Z,12Z)/20:2(11Z,14Z)/0:0) + Erucoyl-CoA => Coenzyme A + TG(18:3(6Z,9Z,12Z)/20:2(11Z,14Z)/22:1(13Z)); enzyme: Diacylglycerol O-acyltransferase (Dgat1)

Linked pathways:
Glycolysis via Dihydroxyacetone phosphate

Proteins:
Glycerol-3-phosphate dehydrogenase [NAD(+)] (Gpd1l, D3ZAP9); Glycerol-3-phosphate acyltransferase 2, mitochondrial (Gpat2, D3ZI76); 1-acylglycerol-3-phosphate O-acyltransferase 1; Lipin 2; Diacylglycerol O-acyltransferase 1 (Dgat1, Q9ERM3)

Metabolites:
Coenzyme A; DG(18:3(6Z,9Z,12Z)/20:2(11Z,14Z)/0:0); Dihydroxyacetone phosphate; Eicosadienoyl-CoA; Erucoyl-CoA; Glycerol 3-phosphate; Hydrogen Ion; LPA(18:3(6Z,9Z,12Z)/0:0); NAD; NADH; PA(18:3(6Z,9Z,12Z)/20:2(11Z,14Z)); Phosphate; TG(18:3(6Z,9Z,12Z)/20:2(11Z,14Z)/22:1(13Z)); Water; gamma-Linolenoyl-CoA